A KEGG organism pathway
Organism: Halorhabdus sp. CBA1104 (Prokaryotes > Archaea > Methanobacteriota > Halorhabdus)
The steps and any description are KEGG's general ones. This genome's genes are matched to them by orthology.

## Genes
- Hrd1104_01450: dihydrofolate reductase [K00287; EC 1.5.1.3]
- Hrd1104_02600: dihydrofolate reductase [K00287; EC 1.5.1.3]
- Hrd1104_04795: serine hydroxymethyltransferase [K00600; EC 2.1.2.1]
- thyA (Hrd1104_02605): thymidylate synthase [K00560; EC 2.1.1.45]

The pathway described above: Folate transport and metabolism - Halorhabdus sp. CBA1104
KEGG pathway hala04981
Class: Organismal Systems > Digestive system
